1225197.5 (emmamglass/PATHGENN): Drug metabolism - other enzymes
Organism: Streptococcus mutans B04Sm5
9 reactions and 10 genes.
The model file names no subsystems; reactions are grouped by the subsystem or pathway that their identifiers have in BiGG, VMH, KEGG or MetaCyc, so a group may be only a fragment of its pathway.
Identifiers like smu:SMU_14 are KEGG genes, often of other species, which seem to stand in for this genome's matching genes.

- 6-Methylmercaptopurine + PRPP ⇌ 6-Methylthioinosine-5'-monophosphate + PPi + H+ in the cytosol. 6-Methylthiopurine 5'-Monophosphate Ribonucleotide:Diphosphate Phospho-D-Ribosyltransferase (EC 2.4.2.8), encoded by smu:SMU_14.
- Mercaptopurine + PRPP ⇌ 6-Thioinosine 5'-monophosphate + PPi + H+ in the cytosol. 6-Thioinosine 5'-Monophosphate:Diphosphate Phospho-D-Ribosyltransferase (EC 2.4.2.8), encoded by smu:SMU_14.
- 6-Thioinosine 5'-monophosphate + H2O + NAD ⇌ 6-Thioxanthine 5'-monophosphate + NADH + H+ in the cytosol. 6-thioinosine 5'-monophosphate:NAD+ oxidoreductase (EC 1.1.1.205), encoded by smu:SMU_2157 or alm:AO498_04495.
- H2O + ATP + L-Glutamine + 6-Thioxanthine 5'-monophosphate ⇌ 6-Thioguanosine monophosphate + PPi + AMP + L-Glutamate + 3 H+ in the cytosol. 6-Thioxanthine 5'-Monophosphate:L-Glutamine Amido-Ligase (Amp-Forming) (EC 6.3.5.2), encoded by smut:SMUGS5_05460 or smc:SmuNN2025_0970.
- Thioguanine + PRPP ⇌ 6-Thioguanosine monophosphate + PPi + H+ in the cytosol. 6-Thioguanosine Monophosphate:Diphosphate Phospho-D-Ribosyltransferase (EC 2.4.2.8), encoded by smu:SMU_14.
- 5'-Deoxy-5-fluorocytidine + H2O + H+ ⇌ Doxifluridine + NH3 in the cytosol. 5'-deoxy-5-fluorocytidine aminohydrolase (EC 3.5.4.5), encoded by sagp:V193_04415 or smut:SMUGS5_04975.
- Floxuridine + ATP ⇌ 5-Fluorodeoxyuridine monophosphate + ADP + H+ in the cytosol. ATP:5-fluorodeoxyuridine 5'-phosphotransferase (EC 2.7.1.21), encoded by smua:SMUFR_0949.
- 5-FU + Ribose 1-phosphate → 5-Fluorouridine + Phosphate in the cytosol. 5-fluorouridine:phosphate alpha-D-ribosyltransferase (EC 2.4.2.3), encoded by spoa:EQM13_03920.
- 5-Fluorouridine + ATP ⇌ 5-Fluorouridine monophosphate + ADP + H+ in the cytosol. ATP:5-fluorouridine 5'-phosphotransferase (EC 2.7.1.48), encoded by smu:SMU_1386.

Genes: smu:SMU_2157, alm:AO498_04495, smu:SMU_14, smu:SMU_1386, smut:SMUGS5_05460, smc:SmuNN2025_0970, sagp:V193_04415, smut:SMUGS5_04975, smua:SMUFR_0949, spoa:EQM13_03920